One subsystem of EMBL GEMs Clostridium sartagoforme AAU1, a genome-scale metabolic model of Clostridium sartagoforme AAU1: 9 reactions and 13 genes.
The model file names no subsystems; reactions are grouped by the subsystem or pathway that their identifiers have in BiGG, VMH, KEGG or MetaCyc, so a group may be only a fragment of its pathway.

- 2-Dehydro-3-deoxy-D-gluconate 6-phosphate → Glyceraldehyde 3-phosphate + Pyruvate in the cytosol. 2-dehydro-3-deoxy-phosphogluconate aldolase (EC 4.1.2.55), encoded by WP_016208372.1 or WP_016208374.1 or WP_016208383.1.
- Glyceraldehyde 3-phosphate + Sedoheptulose 7-phosphate ⇌ D-Erythrose 4-phosphate + D-Fructose 6-phosphate in the cytosol. Transaldolase (EC 2.2.1.2), encoded by WP_016208844.1.
- Sedoheptulose 1,7-bisphosphate ⇌ Dihydroxyacetone phosphate + D-Erythrose 4-phosphate in the cytosol. Sedoheptulose 1,7-bisphosphate D-glyceraldehyde-3-phosphate-lyase (EC 4.1.2.13), no gene assigned.
- D-Erythrose 4-phosphate + D-Xylulose 5-phosphate ⇌ D-Fructose 6-phosphate + Glyceraldehyde 3-phosphate in the cytosol. Transketolase (EC 2.2.1.1), encoded by (WP_016207504.1 and WP_016207505.1) or (WP_016208994.1 and WP_016208995.1).
- Alpha-D-Ribose 5-phosphate + D-Xylulose 5-phosphate ⇌ Glyceraldehyde 3-phosphate + Sedoheptulose 7-phosphate in the cytosol. Transketolase (EC 2.2.1.1), encoded by (WP_016207504.1 and WP_016207505.1) or (WP_016208994.1 and WP_016208995.1).
- ATP + Sedoheptulose 7-phosphate → ADP + H+ + Sedoheptulose 1,7-bisphosphate in the cytosol. Phosphofructokinase (s7p) (EC 2.7.1.11), encoded by WP_016207472.1 or WP_016208255.1.
- D-Glucose 6-phosphate ⇌ Beta D glucose 6 phosphate in the cytosol. Glucose 6 phosphate isomerase (EC 5.3.1.9), encoded by WP_016205693.1.
- Alpha-D-Ribose 5-phosphate ⇌ D-Ribulose 5-phosphate in the cytosol. Ribose-5-phosphate isomerase (EC 5.3.1.6), encoded by WP_016209113.1.
- D-Ribulose 5-phosphate ⇌ D-Xylulose 5-phosphate in the cytosol. Ribulose 5-phosphate 3-epimerase (EC 5.1.3.1), encoded by WP_016206415.1.

Subsystem: Pentose phosphate pathway